EMBL GEMs Prevotella baroniae DSM 16972 JCM 13447: genome-scale metabolic model of Prevotella baroniae DSM 16972 JCM 13447
Built automatically with CarveMe from the RefSeq genome (Machado et al. 2018, PMID 30192979).

The model has 1241 reactions, 962 metabolites and 444 genes. Metabolites by compartment: cytosol 658, periplasm 164, extracellular space 140.
The model file names no subsystems; reactions are grouped by the subsystem or pathway that their identifiers have in BiGG, VMH, KEGG or MetaCyc, so a group may be only a fragment of its pathway.

Subsystems (reactions, genes):
- Exchange and demand reactions: 137, 0
- Cell Envelope Biosynthesis: 105, 25
- Nucleotide Salvage Pathway: 94, 40
- Transport, Inner Membrane: 92, 20
- Cofactor and Prosthetic Group Biosynthesis: 87, 61
- Glycerophospholipid metabolism: 85, 9
- Transport, Outer Membrane Porin: 66, 4
- Transport: 49, 20
- Alternate Carbon Metabolism: 47, 42
- Transport, extracellular: 36, 12
- Murein Recycling: 23, 14
- Purine and Pyrimidine Biosynthesis: 23, 24
- Inorganic Ion Transport and Metabolism: 21, 11
- Tyrosine, Tryptophan, and Phenylalanine Metabolism: 20, 23
- Arginine and proline metabolism: 17, 12
- Methionine Metabolism: 17, 8
- Glycolysis / Gluconeogenesis: 17, 24
- Membrane Lipid Metabolism: 15, 5
- Valine, leucine, and isoleucine metabolism: 15, 10
- Folate Metabolism: 15, 13
- Histidine metabolism: 14, 11
- Murein Biosynthesis: 12, 6
- Transport, Outer Membrane: 11, 6
- Lipopolysaccharide Biosynthesis / Recycling: 11, 13
- Glycine and Serine Metabolism: 10, 10
- Alanine and Aspartate Metabolism: 9, 10
- Threonine and Lysine Metabolism: 9, 9
- Reactions with no subsystem: 9, 4
- Pentose phosphate pathway: 9, 6
- Cysteine Metabolism: 8, 10
- Oxidative Phosphorylation: 8, 10
- 4 hydroxyphenylacetate catabolism: 7, 1
- Citric Acid Cycle: 6, 5
- Xylan Metabolism: 6, 3
- NAD Metabolism: 6, 7
- Nitrogen metabolism: 5, 3
- Amino Acid Metabolism: 5, 5
- Glutamate metabolism: 5, 5
- Vitamins and Cofactor Biosynthesis: 5, 2
- Lysine biosynthesis: 4, 2
- TCA cycle: 4, 2
- Galactose metabolism: 4, 2
- Anaplerotic Reactions: 4, 3
- Riboflavin metabolism: 3, 3
- Nucleotide Metabolism: 3, 3
- Starch metabolism: 3, 2
- Butanoate metabolism: 3, 1
- Pyrimidine metabolism: 3, 3
- Fatty Acid Metabolism: 3, 0
- Central Metabolism: 3, 4
- Mannan Metabolism: 3, 1
- Amino acids and related molecules: 3, 3
- Lipids: 2, 1
- Pyruvate metabolism: 2, 4
- Fatty Acid Degradation: 2, 1
- Propanoate metabolism: 2, 2
- Purine metabolism: 2, 1
- Starch and sucrose metabolism: 2, 4
- Membrane bioenergetics: 2, 1
- Energy Metabolism: 2, 1
- Glycine, serine and threonine metabolism: 2, 4
- Glucan Metabolism: 2, 3
- Methylglyoxal Metabolism: 2, 2
- Laminarine Metabolism: 2, 3
- Fructose and mannose metabolism: 2, 1
- Biomass and maintenance functions: 2, 3
- Glycine, serine, alanine, and threonine metabolism: 2, 2
- Ubiquinone and other terpenoid-quinone biosynthesis: 1, 1
- Aminosugars metabolism: 1, 0
- Nucleotides and nucleic acids: 1, 1
- Nucleotides: 1, 1
- IMP Biosynthesis: 1, 1
- Phenylalanine, tyrosine and tryptophan biosynthesis: 1, 2
- Carbohydrates and related molecules: 1, 1
- Cellulose Metabolism: 1, 1
- Alternate Carbon and Nitrogen source, Amines and Polyamines Metabolism: 1, 1
- Folate biosynthesis: 1, 1
- Fatty acid activation: 1, 1
- Fatty acid synthesis: 1, 0
- Respiratory chain: 1, 2
- One carbon pool by folate: 1, 1
- Glyoxylate Metabolism: 1, 1
- Glycogen Metabolism: 1, 1
- Calvin cycle/Pentose phosphate pathway: 1, 0
- Glutathione metabolism: 1, 1
- Tyrosine metabolism: 1, 1
- Anaplerotic Pathway: 1, 0
- Terpenoid backbone biosynthesis: 1, 1
- Nicotinate and nicotinamide metabolism: 1, 1
- Nitrite metabolism: 1, 1
- Valine, leucine and isoleucine degradation: 1, 0
- Secondary transporters: 1, 1
- Glycogen and sucrose metabolism: 1, 1
- Alanine, aspartate and glutamate metabolism: 1, 1
- Oxidoreduction of electron transfer metabolites: 1, 0
- FUM transport: 1, 1
- Lipopolysaccharide biosynthesis: 1, 1
- Cofactor and Prosthetic Group Metabolism: 1, 4
- Thiamine metabolism: 1, 0

Biomass reaction Biomass reaction: 0.000215957 10-Formyltetrahydrofolate + 0.497466 L-Alanine + 0.000215957 S-Adenosyl-L-methionine + 0.286451 L-Arginine + 0.233442 L-Asparagine + 0.233442 L-Aspartate + 52.4155 ATP + 0.00504062 Calcium + 0.00504062 Chloride + 0.000557809 Coenzyme A + 9.68419e-05 Co2+ + 0.129292 CTP + 0.000686609 Cu2+ + 0.0886878 L-Cysteine + 0.0253397 DATP + 0.0261638 DCTP + 0.0261638 DGTP + 0.0253397 DTTP + 0.000215957 Flavin adenine dinucleotide oxidized + 0.00650293 Fe2+ + 0.00756142 Fe3+ + 0.254849 L-Glutamine + 0.254849 L-Glutamate + 0.59329 Glycine + 0.208303 GTP + 47.0666 H2O + 0.0917461 L-Histidine + 0.281354 L-Isoleucine + 0.189029 Potassium + 0.436303 L-Leucine + 0.332324 L-Lysine + 0.148832 L-Methionine + 0.00840103 Magnesium + 0.000215957 5,10-Methylenetetrahydrofolate + 0.000669178 Mn2+ + 9.68419e-05 Menaquinol 8 + 0.00177318 Nicotinamide adenine dinucleotide + 0.000432883 Nicotinamide adenine dinucleotide phosphate + 0.179414 L-Phenylalanine + 0.214074 L-Proline + 0.000215957 Pyridoxal 5'-phosphate + 0.000215957 Riboflavin + 0.208977 L-Serine + 0.004201 Sulfate + 0.000215957 5,6,7,8-Tetrahydrofolate + 0.000215957 Thiamine diphosphate + 0.245675 L-Threonine + 0.0550478 L-Tryptophan + 0.133541 L-Tyrosine + 0.0968419 Undecaprenyl-diphospho-N-acetylmuramoyl-(N-acetylglucosamine)-L-ala-D-glu-meso-2,6-diaminopimeloyl-D-ala-D-ala + 0.139553 UTP + 0.409798 L-Valine + 0.000330231 Zinc => 52.2462 ADP + 52.2462 H+ + 52.242 Phosphate + 0.749462 Diphosphate